Nicotinate and nicotinamide metabolism - Wolbachia endosymbiont of Dipetalonema caudispina
KEGG pathway weu00760
Organism: Wolbachia endosymbiont of Dipetalonema caudispina (Prokaryotes > Bacteria > Alphaproteobacteria > Wolbachia)
Projected from a reference pathway through KEGG orthologs, so not all of it need apply to this organism.
Class: Metabolism > Metabolism of cofactors and vitamins

[Reactions]
Nicotinate D-ribonucleotide => Nicotinate D-ribonucleoside. Nicotinate D-ribonucleotide + H2O <=> Nicotinate D-ribonucleoside + Orthophosphate (R03346, EC 3.1.3.5). Catalysed by 5'/3'-nucleotidase: surE (GOY14_01400).
NAD+ => NADP+. ATP + NAD+ <=> ADP + NADP+ (R00104, EC 2.7.1.23). Catalysed by NAD+ kinase: GOY14_03205.
Nicotinamide D-ribonucleotide => Nicotinamide-beta-riboside. Nicotinamide D-ribonucleotide + H2O <=> Nicotinamide-beta-riboside + Orthophosphate (R02323, EC 3.1.3.5). Catalysed by 5'/3'-nucleotidase: surE.
